AGORA2 Lactobacillus rhamnosus LMS2 1: Nucleotide salvage pathway
Organism: Lactobacillus rhamnosus LMS2 1
4 reactions and 4 genes.
Reactions are grouped by the subsystem they have in other AGORA2 strains.

reaction | equation | compartment | EC | gene rule | PMID
Adenine Phosphoribosyltransferase | Adenine + 5-Phospho-alpha-D-ribose 1-diphosphate -> AMP + Diphosphate | cytoplasm | 2.4.2.7, 2.4.2.8 | 525361.3.peg.541 | -
Guanine Phosphoribosyltransferase | Guanine + 5-Phospho-alpha-D-ribose 1-diphosphate -> GMP + Diphosphate | cytoplasm | 2.4.2.22, 2.4.2.7, 2.4.2.8 | 525361.3.peg.1519 | -
Hypoxanthine Phosphoribosyltransferase (Hypoxanthine) | Hypoxanthine + 5-Phospho-alpha-D-ribose 1-diphosphate -> IMP + Diphosphate | cytoplasm | 2.4.2.8 | 525361.3.peg.1519 | -
uracil phosphoribosyltransferase | 5-Phospho-alpha-D-ribose 1-diphosphate + uracil -> Diphosphate + UMP | cytoplasm | 2.4.2.9 | (525361.3.peg.126 and 525361.3.peg.411) or 525361.3.peg.411 | -